Glycerophospholipid metabolism in Aggregatibacter aphrophilus NJ8700 (part 1 of 2)
Subsystem of AGORA2 Aggregatibacter aphrophilus NJ8700, a genome-scale metabolic model of Aggregatibacter aphrophilus NJ8700, version 2.01. It holds 179 reactions and 22 genes.

- 14-methyl-hexa-decanoyl-ACP + CoA ⇌ acyl carrier protein + fa12coa,Anteiso-C17:0 CoA Anteisoheptadecanoyl-CoA in the cytosol. 14-methyl-hexa-decanoyl-ACP[acyl-carrier-protein] transferase (EC 2.3.1.180), encoded by g.2675.peg.749. MetaNetX MNXR53361.
- 2-methylbutanoyl-CoA(4-) + acyl carrier protein ⇌ 2-methylbutanoyl-ACP,2-methylbutyryl-ACP + CoA in the cytosol. 2-methylbutanoyl-CoA[acyl-carrier-protein] transferase (EC 2.3.1.180), encoded by g.2675.peg.749. MetaNetX MNXR53357.
- 12-methyl-tetra-decanoyl-ACP + CoA ⇌ acyl carrier protein + fa4coa,Anteiso-C15:0 CoA Anteisopentadecanoyl-CoA in the cytosol. 12-methyl-tetra-decanoyl-ACP[acyl-carrier-protein] transferase (EC 2.3.1.180), encoded by g.2675.peg.749. MetaNetX MNXR53360.
- acyl carrier protein + isobutyryl-CoA(4-) ⇌ 2-methylpropionyl-ACP,isobutyryl-ACP + CoA in the cytosol. 2-methylpropionyl-CoA[acyl-carrier-protein] transferase (EC 2.3.1.180), encoded by g.2675.peg.749. MetaNetX MNXR53359.
- 14-methyl-pentadecanoyl-ACP + CoA ⇌ acyl carrier protein + fa6coa,Iso-C16:0 CoA Isohexadecanoyl-CoA in the cytosol. 14-methyl-pentadecanoyl-ACP[acyl-carrier-protein] transferase (EC 2.3.1.180), encoded by g.2675.peg.749. MetaNetX MNXR53365.
- 15-methyl-hexa-decanoyl-ACP + CoA ⇌ acyl carrier protein + fa11coa, Iso-C17:0 CoA Isoheptadecanoyl-CoA in the cytosol. 15-methyl-hexa-decanoyl-ACP[acyl-carrier-protein] transferase (EC 2.3.1.180), encoded by g.2675.peg.749. MetaNetX MNXR53363.
- 13-methyl-tetra-decanoyl-ACP + CoA ⇌ acyl carrier protein + fa3coa,Iso-C15:0 CoA Isopentadecanoyl-CoA in the cytosol. 13-methyl-tetra-decanoyl-ACP[acyl-carrier-protein] transferase (EC 2.3.1.180), encoded by g.2675.peg.749. MetaNetX MNXR53362.
- 12-methyl-tridecanoyl-ACP + CoA ⇌ acyl carrier protein + fa1coa,Iso-C14:0 CoA Isotetradecanoyl-CoA in the cytosol. 12-methyl-tridecanoyl-ACP[acyl-carrier-protein] transferase (EC 2.3.1.180), encoded by g.2675.peg.749. MetaNetX MNXR53364.
- acyl carrier protein + Isovaleryl-CoA ⇌ 3-methylbutanoyl-ACP,isovaleryl-ACP + CoA in the cytosol. 3-methylbutanoyl-CoA[acyl-carrier-protein] transferase (EC 2.3.1.180), encoded by g.2675.peg.749. MetaNetX MNXR53358.
- CoA + Palmitoyl-ACP (n-C16:0ACP) ⇌ acyl carrier protein + Palmitoyl-CoA (n-C16:0CoA) in the cytosol. hexadecanoyl-ACP[acyl-carrier-protein] transferase (EC 2.3.1.180), encoded by g.2675.peg.749. MetaNetX MNXR78083.
- CoA + Octadecanoyl-ACP (n-C18:0ACP) ⇌ acyl carrier protein + Stearoyl-CoA (n-C18:0CoA) in the cytosol. stearyl-ACP[acyl-carrier-protein] transferase (EC 2.3.1.180), encoded by g.2675.peg.749. MetaNetX MNXR53368.
- CoA + Myristoyl-ACP (n-C14:0ACP) ⇌ acyl carrier protein + Tetradecanoyl-CoA (n-C14:0CoA) in the cytosol. tetradecanoyl-ACP[acyl-carrier-protein] transferase (EC 2.3.1.180), encoded by g.2675.peg.749. MetaNetX MNXR53366.
- 1-tetradecanoyl-sn-glycerol 3-phosphate + Tetradecanoyl-CoA (n-C14:0CoA) → CoA + 1,2-ditetradecanoyl-sn-glycerol 3-phosphate in the cytosol. myristoyl-1-acylglycerol-3-phosphate O-acyltransferase (EC 2.3.1.51), encoded by g.2675.peg.285 or g.2675.peg.812. MetaNetX MNXR94333.
- CTP + H+ + 1,2-ditetradecanoyl-sn-glycerol 3-phosphate → CDP-1,2-ditetradecanoylglycerol + Diphosphate in the cytosol. CDP-diacylglycerol synthetase (n-C14:0) (EC 2.7.7.41), encoded by g.2675.peg.598 or g.2675.peg.313. MetaNetX MNXR82152.
- CDP-1,2-ditetradecanoylglycerol + Glycerol 3-phosphate → CMP + H+ + Phosphatidylglycerophosphate (ditetradecanoyl, n-C14:0) in the cytosol. Phosphatidylglycerol synthase (n-C14:0) (EC 2.7.8.5), encoded by g.2675.peg.131 or g.2675.peg.2192. MetaNetX MNXR69693.
- H2O + Phosphatidylglycerophosphate (ditetradecanoyl, n-C14:0) → Phosphatidylglycerol (ditetradecanoyl, n-C14:0) + phosphate in the cytosol. phosphatidylglycerol phosphate phosphatase (n-C14:0) (EC 3.1.3.27), encoded by g.2675.peg.1291 or g.2675.peg.1602. MetaNetX MNXR94243.
- 2 Phosphatidylglycerol (ditetradecanoyl, n-C14:0) ⇌ cardiolipin (tetratetradecanoyl, n-C14:0) + Glycerol in the cytosol. myristoyl-cardiolipin synthase (EC 2.7.8.-), encoded by g.2675.peg.1235. MetaNetX MNXR94338.
- 2 Phosphatidylglycerol (dihexadecanoyl, n-C16:0) ⇌ cardiolipin (tetrahexadecanoyl, n-C16:0) + Glycerol in the cytosol. palmitoyl-cardiolipin synthase (EC 2.7.8.-), encoded by g.2675.peg.1235. MetaNetX MNXR80553.
- 2 Phosphatidylglycerol (dioctadecanoyl, n-C18:0) ⇌ cardiolipin (tetraoctadecanoyl, n-C18:0) + Glycerol in the cytosol. stearoyl-cardiolipin synthase (EC 2.7.8.-), encoded by g.2675.peg.1235. MetaNetX MNXR80555.
- 2 Phosphatidylglycerol (12-methyl-tetradecanoyl, anteiso-C15) ⇌ cardiolipin (12-methyl-tetradecanoyl, anteiso-C15) + Glycerol in the cytosol. anteisopentadecanoyl-cardiolipin synthase (EC 2.7.8.-), encoded by g.2675.peg.1235. MetaNetX MNXR80560.
- 2 Phosphatidylglycerol (14-methyl-hexadecanoyl, anteiso-C17) ⇌ cardiolipin (14-methyl-hexadecanoyl, anteiso-C17) + Glycerol in the cytosol. anteisoheptadecanoyl-cardiolipin synthase (EC 2.7.8.-), encoded by g.2675.peg.1235. MetaNetX MNXR80557.
- 2 Phosphatidylglycerol (12-methyltridecanoyl, iso-C14) ⇌ cardiolipin (12-methyl-tridecanoyl, iso-C14) + Glycerol in the cytosol. isotetradecanoyl-cardiolipin synthase (EC 2.7.8.-), encoded by g.2675.peg.1235. MetaNetX MNXR80558.
- 2 Phosphatidylglycerol (13-methyltetradecanoyl, iso-C15) ⇌ cardiolipin (13-methyl-tetradecanoyl, iso-C15) + Glycerol in the cytosol. isopentadecanoyl-cardiolipin synthase (EC 2.7.8.-), encoded by g.2675.peg.1235. MetaNetX MNXR80559.
- 2 Phosphatidylglycerol (14-methylpentadecanoyl, iso-C16) ⇌ cardiolipin (14-methyl-pentadecanoyl, iso-C16) + Glycerol in the cytosol. isohexadecanoyl-cardiolipin synthase (EC 2.7.8.-), encoded by g.2675.peg.1235. MetaNetX MNXR80561.
- 2 Phosphatidylglycerol (15-methyl-hexadecanoyl, iso-C17) ⇌ cardiolipin (15-methyl-hexadecanoyl, iso-C17) + Glycerol in the cytosol. isoheptadecanoyl-cardiolipin synthase (EC 2.7.8.-), encoded by g.2675.peg.1235. MetaNetX MNXR80556.
- ATP + Glycerol → ADP + Glycerol 3-phosphate + H+ in the cytosol. Glycerol Kinase (EC 2.7.1.30), encoded by g.2675.peg.1974. Rhea 21647; KEGG R00847; MetaNetX MNXR100348.
- Dodecanoyl-ACP (n-C12:0ACP) + Glycerol 3-phosphate → 1-acyl-sn-glycerol 3-phosphate(2-) + acyl carrier protein in the cytosol. glycerol-3-phosphate acyltransferase (C12:0) (EC 2.3.1.15), encoded by g.2675.peg.381 or (g.2675.peg.110 and g.2675.peg.1350). MetaNetX MNXR55513.
- 1-acyl-sn-glycerol 3-phosphate(2-) + Dodecanoyl-ACP (n-C12:0ACP) → acyl carrier protein + 1,2-didodecanoyl-sn-glycerol 3-phosphate in the cytosol. 1-tetradecanoyl-sn-glycerol 3-phosphate O-acyltransferase (n-C12:0) (EC 2.3.1.51), encoded by g.2675.peg.812 or g.2675.peg.285. MetaNetX MNXR68311.
- CTP + H+ + 1,2-didodecanoyl-sn-glycerol 3-phosphate → CDP-1,2-didodecanoylglycerol + Diphosphate in the cytosol. CDP-diacylglycerol synthetase (n-C12:0) (EC 2.7.7.41), encoded by g.2675.peg.598 or g.2675.peg.313. MetaNetX MNXR68647.
- CDP-1,2-didodecanoylglycerol + Glycerol 3-phosphate → CMP + H+ + Phosphatidylglycerophosphate (didodecanoyl, n-C12:0) in the cytosol. Phosphatidylglycerol synthase (n-C12:0) (EC 2.7.8.5), encoded by g.2675.peg.2192 or g.2675.peg.131. MetaNetX MNXR69692.
- H2O + Phosphatidylglycerophosphate (didodecanoyl, n-C12:0) → Phosphatidylglycerol (didodecanoyl, n-C12:0) + phosphate in the cytosol. phosphatidylglycerol phosphate phosphatase (n-C14:0) (EC 3.1.3.27), encoded by g.2675.peg.1291 or g.2675.peg.1602. MetaNetX MNXR69680.
- CDP-1,2-didodecanoylglycerol + L-serine → CMP + H+ + phosphatidylserine (didodecanoyl, n-C12:0) in the cytosol. Phosphatidylserine syntase (n-C12:0) (EC 2.7.8.8), encoded by g.2675.peg.702. MetaNetX MNXR69812.
- H+ + phosphatidylserine (didodecanoyl, n-C12:0) → CO2 + phosphatidylethanolamine (didodecanoyl, n-C12:0) in the cytosol. Phosphatidylserine decarboxylase (n-C12:0) (EC 4.1.1.65), encoded by g.2675.peg.609. MetaNetX MNXR84034.
- 1-acyl-sn-glycerol 3-phosphate(2-) + H2O → laurate + Glycerol 3-phosphate + H+ in the cytosol. Lysophospholipase L1 (2-acylglycerophosphotidate, n-C12:0) (EC 3.1.1.5), encoded by g.2675.peg.478. MetaNetX MNXR3269.
- Glycerol 3-phosphate + Myristoyl-ACP (n-C14:0ACP) → 1-tetradecanoyl-sn-glycerol 3-phosphate + acyl carrier protein in the cytosol. glycerol-3-phosphate acyltransferase (C14:0) (EC 2.3.1.15), encoded by g.2675.peg.381 or (g.2675.peg.110 and g.2675.peg.1350). MetaNetX MNXR69065.
- 1-tetradecanoyl-sn-glycerol 3-phosphate + Myristoyl-ACP (n-C14:0ACP) → acyl carrier protein + 1,2-ditetradecanoyl-sn-glycerol 3-phosphate in the cytosol. 1-tetradecanoyl-sn-glycerol 3-phosphate O-acyltransferase (n-C14:0) (EC 2.3.1.51), encoded by g.2675.peg.285 or g.2675.peg.812. MetaNetX MNXR81582.
- 1-tetradecanoyl-sn-glycerol 3-phosphate + H2O → Glycerol 3-phosphate + H+ + tetradecanoate (n-C14:0) in the cytosol. Lysophospholipase L1 (2-acylglycerophosphotidate, n-C14:0) (EC 3.1.1.5), encoded by g.2675.peg.478. MetaNetX MNXR3270.
- Glycerol 3-phosphate + cis-tetradec-7-enoyl-[acyl-carrier protein] (n-C14:1) → 1-tetradec-7-enoyl-sn-glycerol 3-phosphate + acyl carrier protein in the cytosol. glycerol-3-phosphate acyltransferase (C14:1) (EC 2.3.1.15), encoded by g.2675.peg.381 or (g.2675.peg.110 and g.2675.peg.1350). MetaNetX MNXR69066.
- 1-tetradec-7-enoyl-sn-glycerol 3-phosphate + cis-tetradec-7-enoyl-[acyl-carrier protein] (n-C14:1) → acyl carrier protein + 1,2-ditetradec-7-enoyl-sn-glycerol 3-phosphate in the cytosol. 1-tetradec-7-enoyl-sn-glycerol 3-phosphate O-acyltransferase (n-C14:1) (EC 2.3.1.51), encoded by g.2675.peg.285 or g.2675.peg.812. MetaNetX MNXR68313.
- CTP + H+ + 1,2-ditetradec-7-enoyl-sn-glycerol 3-phosphate → CDP-1,2-ditetradec-7-enoylglycerol + Diphosphate in the cytosol. CDP-diacylglycerol synthetase (n-C14:1) (EC 2.7.7.41), encoded by g.2675.peg.598 or g.2675.peg.313. MetaNetX MNXR68649.
- CDP-1,2-ditetradec-7-enoylglycerol + Glycerol 3-phosphate → CMP + H+ + Phosphatidylglycerophosphate (ditetradec-7-enoyl, n-C14:1) in the cytosol. Phosphatidylglycerol synthase (n-C14:1) (EC 2.7.8.5), encoded by g.2675.peg.2192 or g.2675.peg.131. MetaNetX MNXR69694.
- H2O + Phosphatidylglycerophosphate (ditetradec-7-enoyl, n-C14:1) → Phosphatidylglycerol (ditetradec-7-enoyl, n-C14:1) + phosphate in the cytosol. phosphatidylglycerol phosphate phosphatase (n-C14:1) (EC 3.1.3.27), encoded by g.2675.peg.1291 or g.2675.peg.1602. MetaNetX MNXR94244.
- CDP-1,2-ditetradec-7-enoylglycerol + L-serine → CMP + H+ + phosphatidylserine (ditetradec-7-enoyl, n-C14:1) in the cytosol. Phosphatidylserine syntase (n-C14:1) (EC 2.7.8.8), encoded by g.2675.peg.702. MetaNetX MNXR69814.
- H+ + phosphatidylserine (ditetradec-7-enoyl, n-C14:1) → CO2 + phosphatidylethanolamine (ditetradec-7-enoyl, n-C14:1) in the cytosol. Phosphatidylserine decarboxylase (n-C14:1) (EC 4.1.1.65), encoded by g.2675.peg.609. MetaNetX MNXR94266.
- 1-tetradec-7-enoyl-sn-glycerol 3-phosphate + H2O → Glycerol 3-phosphate + H+ + tetradecenoate (n-C14:1) in the cytosol. Lysophospholipase L1 (2-acylglycerophosphotidate, n-C14:1) (EC 3.1.1.5), encoded by g.2675.peg.478. MetaNetX MNXR69333.
- Glycerol 3-phosphate + Palmitoyl-ACP (n-C16:0ACP) → 1-hexadecanoyl-sn-glycerol 3-phosphate + acyl carrier protein in the cytosol. glycerol-3-phosphate acyltransferase (C16:0) (EC 2.3.1.15), encoded by g.2675.peg.381 or (g.2675.peg.1350 and g.2675.peg.110). MetaNetX MNXR69067.
- 1-hexadecanoyl-sn-glycerol 3-phosphate + Palmitoyl-CoA (n-C16:0CoA) → CoA + 1,2-dihexadecanoyl-sn-glycerol 3-phosphate in the cytosol. palmitoyl-1-acylglycerol-3-phosphate O-acyltransferase (EC 2.3.1.51), encoded by g.2675.peg.285 or g.2675.peg.812. MetaNetX MNXR94332.
- CTP + H+ + 1,2-dihexadecanoyl-sn-glycerol 3-phosphate → CDP-1,2-dihexadecanoylglycerol + Diphosphate in the cytosol. CDP-diacylglycerol synthetase (n-C16:0) (EC 2.7.7.41), encoded by g.2675.peg.598 or g.2675.peg.313. MetaNetX MNXR82153.
- CDP-1,2-dihexadecanoylglycerol + Glycerol 3-phosphate → CMP + H+ + Phosphatidylglycerophosphate (dihexadecanoyl, n-C16:0) in the cytosol. Phosphatidylglycerol synthase (n-C16:0) (EC 2.7.8.5), encoded by g.2675.peg.131 or g.2675.peg.2192. MetaNetX MNXR69695.
- H2O + Phosphatidylglycerophosphate (dihexadecanoyl, n-C16:0) → Phosphatidylglycerol (dihexadecanoyl, n-C16:0) + phosphate in the cytosol. phosphatidylglycerol phosphate phosphatase (n-C16:0) (EC 3.1.3.27), encoded by g.2675.peg.1291 or g.2675.peg.1602. MetaNetX MNXR69683.
- CDP-1,2-dihexadecanoylglycerol + L-serine → CMP + H+ + phosphatidylserine (dihexadecanoyl, n-C16:0) in the cytosol. Phosphatidylserine syntase (n-C16:0) (EC 2.7.8.8), encoded by g.2675.peg.702. MetaNetX MNXR69815.
- H+ + phosphatidylserine (dihexadecanoyl, n-C16:0) → CO2 + phosphatidylethanolamine (dihexadecanoyl, n-C16:0) in the cytosol. Phosphatidylserine decarboxylase (n-C16:0) (EC 4.1.1.65), encoded by g.2675.peg.609. MetaNetX MNXR69804.
- 1-hexadecanoyl-sn-glycerol 3-phosphate + Palmitoyl-ACP (n-C16:0ACP) → acyl carrier protein + 1,2-dihexadecanoyl-sn-glycerol 3-phosphate in the cytosol. 1-hexadecanoyl-sn-glycerol 3-phosphate O-acyltransferase (n-C16:0) (EC 2.3.1.51), encoded by g.2675.peg.812 or g.2675.peg.285. MetaNetX MNXR81583.
- 1-hexadecanoyl-sn-glycerol 3-phosphate + H2O → Glycerol 3-phosphate + H+ + Hexadecanoate (n-C16:0) in the cytosol. Lysophospholipase L1 (2-acylglycerophosphotidate, n-C16:0) (EC 3.1.1.5), encoded by g.2675.peg.478. MetaNetX MNXR69334.
- Glycerol 3-phosphate + cis-hexadec-9-enoyl-[acyl-carrier protein] (n-C16:1) → 1-hexadec-9-enoyl-sn-glycerol 3-phosphate + acyl carrier protein in the cytosol. glycerol-3-phosphate acyltransferase (C16:1) (EC 2.3.1.15), encoded by g.2675.peg.381 or (g.2675.peg.110 and g.2675.peg.1350). MetaNetX MNXR82925.
- 1-hexadec-9-enoyl-sn-glycerol 3-phosphate + cis-hexadec-9-enoyl-[acyl-carrier protein] (n-C16:1) → acyl carrier protein + 1,2-dihexadec-9-enoyl-sn-glycerol 3-phosphate in the cytosol. 1-hexadec-7-enoyl-sn-glycerol 3-phosphate O-acyltransferase (n-C16:1) (EC 2.3.1.51), encoded by g.2675.peg.812 or g.2675.peg.285. MetaNetX MNXR81585.
- CTP + H+ + 1,2-dihexadec-9-enoyl-sn-glycerol 3-phosphate → CDP-1,2-dihexadec-9-enoylglycerol + Diphosphate in the cytosol. CDP-diacylglycerol synthetase (n-C16:1) (EC 2.7.7.41), encoded by g.2675.peg.598 or g.2675.peg.313. MetaNetX MNXR68652.
- CDP-1,2-dihexadec-9-enoylglycerol + Glycerol 3-phosphate → CMP + H+ + Phosphatidylglycerophosphate (dihexadec-9-enoyl, n-C16:1) in the cytosol. Phosphatidylglycerol synthase (n-C16:1) (EC 2.7.8.5), encoded by g.2675.peg.131 or g.2675.peg.2192. MetaNetX MNXR69697.
- H2O + Phosphatidylglycerophosphate (dihexadec-9-enoyl, n-C16:1) → Phosphatidylglycerol (dihexadec-9-enoyl, n-C16:1) + phosphate in the cytosol. phosphatidylglycerol phosphate phosphatase (n-C16:1) (EC 3.1.3.27), encoded by g.2675.peg.1291 or g.2675.peg.1602. MetaNetX MNXR69685.
- CDP-1,2-dihexadec-9-enoylglycerol + L-serine → CMP + H+ + phosphatidylserine (dihexadec-9-enoyl, n-C16:1) in the cytosol. Phosphatidylserine syntase (n-C16:1) (EC 2.7.8.8), encoded by g.2675.peg.702. MetaNetX MNXR69816.
- H+ + phosphatidylserine (dihexadec-9-enoyl, n-C16:1) → CO2 + phosphatidylethanolamine (dihexadec-9enoyl, n-C16:1) in the cytosol. Phosphatidylserine decarboxylase (n-C16:1) (EC 4.1.1.65), encoded by g.2675.peg.609. MetaNetX MNXR84036.
- 1-hexadec-9-enoyl-sn-glycerol 3-phosphate + H2O → Glycerol 3-phosphate + H+ + Hexadecenoate (n-C16:1) in the cytosol. Lysophospholipase L1 (2-acylglycerophosphotidate, n-C16:1) (EC 3.1.1.5), encoded by g.2675.peg.478. MetaNetX MNXR80380.
- Glycerol 3-phosphate + Octadecanoyl-ACP (n-C18:0ACP) → 1-octadecanoyl-sn-glycerol 3-phosphate + acyl carrier protein in the cytosol. glycerol-3-phosphate acyltransferase (C18:0) (EC 2.3.1.15), encoded by g.2675.peg.381 or (g.2675.peg.110 and g.2675.peg.1350). MetaNetX MNXR82926.
- 1-octadecanoyl-sn-glycerol 3-phosphate + Stearoyl-CoA (n-C18:0CoA) → CoA + 1,2-dioctadecanoyl-sn-glycerol 3-phosphate in the cytosol. stearoyl-1-acylglycerol-3-phosphate O-acyltransferase (EC 2.3.1.51), encoded by g.2675.peg.812 or g.2675.peg.285. MetaNetX MNXR94334.
- CTP + H+ + 1,2-dioctadecanoyl-sn-glycerol 3-phosphate → CDP-1,2-dioctadecanoylglycerol + Diphosphate in the cytosol. CDP-diacylglycerol synthetase (n-C18:0) (EC 2.7.7.41), encoded by g.2675.peg.598 or g.2675.peg.313. MetaNetX MNXR82154.
- CDP-1,2-dioctadecanoylglycerol + Glycerol 3-phosphate → CMP + H+ + Phosphatidylglycerophosphate (dioctadecanoyl, n-C18:0) in the cytosol. Phosphatidylglycerol synthase (n-C18:0) (EC 2.7.8.5), encoded by g.2675.peg.2192 or g.2675.peg.131. MetaNetX MNXR69698.
- H2O + Phosphatidylglycerophosphate (dioctadecanoyl, n-C18:0) → Phosphatidylglycerol (dioctadecanoyl, n-C18:0) + phosphate in the cytosol. phosphatidylglycerol phosphate phosphatase (n-C18:0) (EC 3.1.3.27), encoded by g.2675.peg.1291 or g.2675.peg.1602. MetaNetX MNXR69686.
- CDP-1,2-dioctadecanoylglycerol + L-serine → CMP + H+ + phosphatidylserine (dioctadecanoyl, n-C18:0) in the cytosol. Phosphatidylserine syntase (n-C18:0) (EC 2.7.8.8), encoded by g.2675.peg.702. MetaNetX MNXR69817.
- H+ + phosphatidylserine (dioctadecanoyl, n-C18:0) → CO2 + phosphatidylethanolamine (dioctadecanoyl, n-C18:0) in the cytosol. Phosphatidylserine decarboxylase (n-C18:0) (EC 4.1.1.65), encoded by g.2675.peg.609. MetaNetX MNXR69806.
- 1-octadecanoyl-sn-glycerol 3-phosphate + Octadecanoyl-ACP (n-C18:0ACP) → acyl carrier protein + 1,2-dioctadecanoyl-sn-glycerol 3-phosphate in the cytosol. 1-octadecanoyl-sn-glycerol 3-phosphate O-acyltransferase (n-C18:0) (EC 2.3.1.51), encoded by g.2675.peg.812 or g.2675.peg.285. MetaNetX MNXR81586.
- 1-octadecanoyl-sn-glycerol 3-phosphate + H2O → Glycerol 3-phosphate + H+ + octadecanoate (n-C18:0) in the cytosol. Lysophospholipase L1 (2-acylglycerophosphotidate, n-C18:0) (EC 3.1.1.5), encoded by g.2675.peg.478. MetaNetX MNXR69336.
- Glycerol 3-phosphate + cis-octadec-11-enoyl-[acyl-carrier protein] (n-C18:1) → 1-octadec-11-enoyl-sn-glycerol 3-phosphate + acyl carrier protein in the cytosol. glycerol-3-phosphate acyltransferase (C18:1) (EC 2.3.1.15), encoded by g.2675.peg.381 or (g.2675.peg.1350 and g.2675.peg.110). MetaNetX MNXR82928.
- 1-octadec-11-enoyl-sn-glycerol 3-phosphate + cis-octadec-11-enoyl-[acyl-carrier protein] (n-C18:1) → acyl carrier protein + 1,2-dioctadec-11-enoyl-sn-glycerol 3-phosphate in the cytosol. 1-octadec-7-enoyl-sn-glycerol 3-phosphate O-acyltransferase (n-C18:1) (EC 2.3.1.51), encoded by g.2675.peg.812 or g.2675.peg.285. MetaNetX MNXR81588.
- CTP + H+ + 1,2-dioctadec-11-enoyl-sn-glycerol 3-phosphate → CDP-1,2-dioctadec-11-enoylglycerol + Diphosphate in the cytosol. CDP-diacylglycerol synthetase (n-C18:1) (EC 2.7.7.41), encoded by g.2675.peg.598 or g.2675.peg.313. MetaNetX MNXR68654.
- CDP-1,2-dioctadec-11-enoylglycerol + Glycerol 3-phosphate → CMP + H+ + Phosphatidylglycerophosphate (dioctadec-11-enoyl, n-C18:1) in the cytosol. Phosphatidylglycerol synthase (n-C18:1) (EC 2.7.8.5), encoded by g.2675.peg.2192 or g.2675.peg.131. MetaNetX MNXR69699.
- H2O + Phosphatidylglycerophosphate (dioctadec-11-enoyl, n-C18:1) → Phosphatidylglycerol (dioctadec-11-enoyl, n-C18:1) + phosphate in the cytosol. phosphatidylglycerol phosphate phosphatase (n-C18:1) (EC 3.1.3.27), encoded by g.2675.peg.1291 or g.2675.peg.1602. MetaNetX MNXR69687.
- CDP-1,2-dioctadec-11-enoylglycerol + L-serine → CMP + H+ + phosphatidylserine (dioctadec-11-enoyl, n-C18:1) in the cytosol. Phosphatidylserine syntase (n-C18:1) (EC 2.7.8.8), encoded by g.2675.peg.702. MetaNetX MNXR69818.
- H+ + phosphatidylserine (dioctadec-11-enoyl, n-C18:1) → CO2 + phosphatidylethanolamine (dioctadec-11-enoyl, n-C18:1) in the cytosol. Phosphatidylserine decarboxylase (n-C18:1) (EC 4.1.1.65), encoded by g.2675.peg.609. MetaNetX MNXR69807.
- 1-octadec-11-enoyl-sn-glycerol 3-phosphate + H2O → Glycerol 3-phosphate + H+ + octadecenoate (n-C18:1) in the cytosol. Lysophospholipase L1 (2-acylglycerophosphotidate, n-C18:1) (EC 3.1.1.5), encoded by g.2675.peg.478. MetaNetX MNXR69337.
- fa4coa,Anteiso-C15:0 CoA Anteisopentadecanoyl-CoA + Glycerol 3-phosphate + H+ → 1-anteisopentadecanoyl-sn-glycerol 3-phosphate (12-methyl-tetradecanoyl, anteiso-C15) + CoA in the cytosol. anteisopentadecanoyl-glycerol-3-phosphate O-acyltransferase (EC 2.3.1.15), encoded by g.2675.peg.381 or (g.2675.peg.1350 and g.2675.peg.110). MetaNetX MNXR28666.
- 1-anteisopentadecanoyl-sn-glycerol 3-phosphate (12-methyl-tetradecanoyl, anteiso-C15) + fa4coa,Anteiso-C15:0 CoA Anteisopentadecanoyl-CoA → CoA + H+ + 1,2-dianteisopentadecanoyl-sn-glycerol 3-phosphate (12-methyl-tetradecanoyl, anteiso-C15) in the cytosol. anteisopentadecanoyl-1-acylglycerol-3-phosphate O-acyltransferase (EC 2.3.1.51), encoded by g.2675.peg.812 or g.2675.peg.285. MetaNetX MNXR28675.
- CTP + H+ + 1,2-dianteisopentadecanoyl-sn-glycerol 3-phosphate (12-methyl-tetradecanoyl, anteiso-C15) → CDP-1,2-dianteisopentadecanoylglycerol (12-methyl-tetradecanoyl, anteiso-C15) + Diphosphate in the cytosol. anteisopentadecanoyl-phosphatidate cytidylyltransferase (EC 2.7.7.41), encoded by g.2675.peg.598 or g.2675.peg.313. MetaNetX MNXR80505.
- CDP-1,2-dianteisopentadecanoylglycerol (12-methyl-tetradecanoyl, anteiso-C15) + Glycerol 3-phosphate → CMP + H+ + Phosphatidylglycerophosphate (12-methyl-tetradecanoyl, anteiso-C15) in the cytosol. anteisopentadecanoyl-CDPdiacylglycerolsn-glycerol-3-phosphate 3-phosphatidyltransferase (EC 2.7.8.5), encoded by g.2675.peg.2192 or g.2675.peg.131. MetaNetX MNXR28720.
- H2O + Phosphatidylglycerophosphate (12-methyl-tetradecanoyl, anteiso-C15) → Phosphatidylglycerol (12-methyl-tetradecanoyl, anteiso-C15) + phosphate in the cytosol. anteisopentadecanoyl-Phosphatidylglycerophosphate phosphohydrolase (EC 3.1.3.27), encoded by g.2675.peg.1291 or g.2675.peg.1602. MetaNetX MNXR28726.
- CDP-1,2-dianteisopentadecanoylglycerol (12-methyl-tetradecanoyl, anteiso-C15) + L-serine → CMP + H+ + Phosphatidylserine (12-methyl-tetradecanoyl, anteiso-C15) in the cytosol. anteisopentadecanoyl-CDPdiacylglycerol-serine O-phosphatidyltransferase (EC 2.7.8.8), encoded by g.2675.peg.702. MetaNetX MNXR28687.
- H+ + Phosphatidylserine (12-methyl-tetradecanoyl, anteiso-C15) → CO2 + Phosphatidylethanolamine (12-methyl-tetradecanoyl, anteiso-C15) in the cytosol. anteisopentadecanoyl-phosphatidylserine decarboxylase (EC 4.1.1.65), encoded by g.2675.peg.609. MetaNetX MNXR28693.
- fa12coa,Anteiso-C17:0 CoA Anteisoheptadecanoyl-CoA + Glycerol 3-phosphate → 1-anteisoheptadecanoyl-sn-glycerol 3-phosphate (14-methyl-hexadecanoyl, anteiso-C17) + CoA in the cytosol. anteisoheptadecanoyl-glycerol-3-phosphate O-acyltransferase (EC 2.3.1.15), encoded by g.2675.peg.381 or (g.2675.peg.110 and g.2675.peg.1350). MetaNetX MNXR28663.
- 1-anteisoheptadecanoyl-sn-glycerol 3-phosphate (14-methyl-hexadecanoyl, anteiso-C17) + fa12coa,Anteiso-C17:0 CoA Anteisoheptadecanoyl-CoA → CoA + 1,2-dianteisoheptadecanoyl-sn-glycerol 3-phosphate (14-methyl-hexadecanoyl, anteiso-C17) in the cytosol. anteisoheptadecanoyl-1-acylglycerol-3-phosphate O-acyltransferase (EC 2.3.1.51), encoded by g.2675.peg.812 or g.2675.peg.285. MetaNetX MNXR28671.
- CTP + H+ + 1,2-dianteisoheptadecanoyl-sn-glycerol 3-phosphate (14-methyl-hexadecanoyl, anteiso-C17) → CDP-1,2-dianteisoheptadecanoylglycerol (14-methyl-hexadecanoyl, anteiso-C17) + Diphosphate in the cytosol. anteisoheptadecanoyl-phosphatidate cytidylyltransferase (EC 2.7.7.41), encoded by g.2675.peg.598 or g.2675.peg.313. MetaNetX MNXR80502.
- CDP-1,2-dianteisoheptadecanoylglycerol (14-methyl-hexadecanoyl, anteiso-C17) + Glycerol 3-phosphate → CMP + H+ + Phosphatidylglycerophosphate (14-methyl-hexadecanoyl, anteiso-C17) in the cytosol. anteisoheptadecanoyl-CDPdiacylglycerolsn-glycerol-3-phosphate 3-phosphatidyltransferase (EC 2.7.8.5), encoded by g.2675.peg.131 or g.2675.peg.2192. MetaNetX MNXR28717.
- H2O + Phosphatidylglycerophosphate (14-methyl-hexadecanoyl, anteiso-C17) → Phosphatidylglycerol (14-methyl-hexadecanoyl, anteiso-C17) + phosphate in the cytosol. anteisoheptadecanoyl-Phosphatidylglycerophosphate phosphohydrolase (EC 3.1.3.27), encoded by g.2675.peg.1291 or g.2675.peg.1602. MetaNetX MNXR28723.